Methionine and cysteine metabolism in Enterococcus faecalis B1618
Subsystem of AGORA2 Enterococcus faecalis B1618, a genome-scale metabolic model of Enterococcus faecalis B1618, version 2.01. It holds 11 reactions and 16 genes.

1. S-adenosylhomocysteine nucleosidase reversible (AHCYSNS_r), EC 3.2.2.9
   S-Adenosyl-L-homocysteine + H2O ⇌ Adenine + S-Ribosyl-L-homocysteine  (cytosol)
   Genes: S9A_RS16675 and S9A_RS16675
   MetaNetX MNXR579

2. S-ribosylhomocysteine cleavage enzyme (RHCCE), EC 4.4.1.21
   S-Ribosyl-L-homocysteine → 4,5-dihydroxy-2,3-pentanedione + L-homocysteine  (cytosol)
   Genes: S9A_RS09885
   MetaNetX MNXR4623

3. Cystathionine Beta-Synthase (CYSTS), EC 4.2.1.22
   L-homocysteine + L-serine → L-cystathionine + H2O  (cytosol)
   Genes: 1157346.3.1532_5.peg or 1157346.3.277_8.peg
   Rhea 10115; KEGG R01290; MetaNetX MNXR97019

4. Cystathionine G-Lyase (CYSTGL), EC 4.4.1.1
   L-cystathionine + H2O → 2-Oxobutanoate + L-cysteine + Ammonium  (cytosol)
   Genes: S9A_RS05465
   Rhea 14008; KEGG R01001; MetaNetX MNXR97012

5. Cysteine Desulfhydrase (CYSDS), EC 4.4.1.1
   L-cysteine + H2O → Hydrogen sulfide + Ammonium + Pyruvate  (cytosol)
   Genes: S9A_RS05465 or (S9A_RS19760 or S9A_RS17635)
   MetaNetX MNXR82085

6. cysteine synthase (CYSS), EC 2.5.1.47
   O-Acetyl-L-serine + Hydrogen sulfide → Acetate + L-cysteine + H+  (cytosol)
   Genes: 1157346.3.1532_5.peg or 1157346.3.277_8.peg
   MetaNetX MNXR30965

7. cysteine synthase (Thiosulfate) (CYSS3r), EC 2.5.1.47
   O-Acetyl-L-serine + Reduced thioredoxin + thiosulfate(2-) ⇌ Acetate + L-cysteine + H+ + Sulfite + Oxidized thioredoxin  (cytosol)
   Genes: S9A_RS11835
   MetaNetX MNXR82091

8. L-methionine-S-oxide reductase, reversible (METSOXR1r), EC 1.8.4.13, 1.8.4.14
   L-Methionine Sulfoxide + Reduced thioredoxin ⇌ H2O + L-methionine + Oxidized thioredoxin  (cytosol)
   Genes: S9A_RS12290
   MetaNetX MNXR83306

9. Methionine Adenosyltransferase (METAT), EC 2.5.1.6
   ATP + H2O + L-methionine → S-Adenosyl-L-methionine + phosphate + Diphosphate  (cytosol)
   Genes: S9A_RS07900
   Rhea 21083; KEGG R00177; MetaNetX MNXR101407

10. Serine acetyltransferase (EC 2.3.1.30) (SERATi)
   Acetyl-CoA + L-serine → O-Acetyl-L-serine + CoA  (cytosol)
   Genes: 1157346.3.1099_3.peg or 1157346.3.86_1.peg
   MetaNetX MNXR4808

11. L-Serine Ammonia-Lyase Ec:4.3.1.17 (r0060)
   L-serine → Ammonium + Pyruvate  (cytosol)
   Genes: (S9A_RS04620 or S9A_RS16795) and (S9A_RS04615 or S9A_RS16790)
   MetaNetX MNXR84190

Genes: S9A_RS16675, S9A_RS05465, S9A_RS19760, S9A_RS17635, 1157346.3.1532_5.peg, 1157346.3.277_8.peg, S9A_RS11835, S9A_RS07900, S9A_RS12290, S9A_RS09885, 1157346.3.1099_3.peg, 1157346.3.86_1.peg, S9A_RS04620, S9A_RS16795, S9A_RS04615, S9A_RS16790